# Metabolic pathways - Pseudomonas qingdaonensis (part 6 of 9)
KEGG pathway pqi01100
Organism: Pseudomonas qingdaonensis (Prokaryotes > Bacteria > other Gammaproteobacteria > Pseudomonas)
The steps and any description are KEGG's general ones. This genome's genes are matched to them by orthology.
Only part of this genome's gene assignments is listed here.

dTDP-6-deoxy-D-allose biosynthesis (module M00794, partly present)
Step 1: dTDP-4-oxo-6-deoxy-D-glucose <=> dTDP-4-oxo-6-deoxy-D-allose. Reaction R06437.
Step 2: dTDP-4-oxo-6-deoxy-D-allose <=> dTDP-6-deoxy-D-allose. dTDP-6-deoxy-D-allose + NAD+ <=> dTDP-4-oxo-6-deoxy-D-allose + NADH + H+ (R06438, EC 1.1.1.364). Catalysed by dTDP-4-dehydro-6-deoxy-alpha-D-gulose 4-ketoreductase: KH389_01255. Alternatively: dTDP-6-deoxy-D-allose + NADP+ <=> dTDP-4-oxo-6-deoxy-D-allose + NADPH + H+ (R10573, EC 1.1.1.364). Catalysed by dTDP-4-dehydro-6-deoxy-alpha-D-gulose 4-ketoreductase: KH389_01255.

GDP-DDmanHep biosynthesis, sedoheptulose-7P => GDP-DDmanHep (module M01028, partly present)
Step 1: Sedoheptulose 7-phosphate <=> D-glycero-alpha-D-manno-Heptose 7-phosphate (R09769, EC 5.3.1.28). Catalysed by D-sedoheptulose 7-phosphate isomerase: KH389_22075.
Step 2: D-glycero-alpha-D-manno-Heptose 7-phosphate <=> D-glycero-alpha-D-manno-Heptose 1,7-bisphosphate. Reaction R09770.
Step 3: D-glycero-alpha-D-manno-Heptose 1,7-bisphosphate <=> D-glycero-alpha-D-manno-Heptose 1-phosphate. D-glycero-alpha-D-manno-Heptose 1,7-bisphosphate + H2O <=> D-glycero-alpha-D-manno-Heptose 1-phosphate + Orthophosphate (R09771, EC 3.1.3.83). Catalysed by D-glycero-D-manno-heptose 1,7-bisphosphate phosphatase: gmhB.
Step 4: D-glycero-alpha-D-manno-Heptose 1-phosphate <=> GDP-D-glycero-alpha-D-manno-heptose. Reaction R09772.

Dimethylsulfoniopropionate (DMSP) degradation, demethylation pathway, DMSP => methanethiol (module M00990, partly present)
Step 1: S,S-Dimethyl-beta-propiothetin <=> 3-(Methylthio)propanoate. Reaction R10333.
Step 2: 3-(Methylthio)propanoate <=> 3-(Methylthio)propanoyl-CoA. ATP + 3-(Methylthio)propanoate + CoA <=> AMP + Diphosphate + 3-(Methylthio)propanoyl-CoA (R10820, EC 6.2.1.44). Catalysed by 3-(methylthio)propionyl---CoA ligase: KH389_10180.
Step 3: 3-(Methylthio)propanoyl-CoA <=> 3-(Methylthio)acryloyl-CoA. 3-(Methylthio)propanoyl-CoA + Acceptor <=> 3-(Methylthio)acryloyl-CoA + Reduced acceptor (R11130, EC 1.3.99.41). Catalysed by 3-(methylsulfanyl)propanoyl-CoA dehydrogenase: KH389_10175, KH389_24815, KH389_24825.
Step 4: 3-(Methylthio)acryloyl-CoA <=> Methanethiol + Acetaldehyde. Reaction R10936.

Further reactions
3-Hydroxypropionyl-CoA <=> Propenoyl-CoA. 3-Hydroxypropionyl-CoA <=> Propenoyl-CoA + H2O (R03045, EC 4.2.1.17). Catalysed by enoyl-CoA hydratase: KH389_09970, KH389_15280; 3-hydroxyacyl-CoA dehydrogenase / enoyl-CoA hydratase / 3-hydroxybutyryl-CoA epimerase / enoyl-CoA isomerase: fadB.
2-Hydroxymuconate <=> gamma-Oxalocrotonate (R03966, EC 5.3.2.6). Catalysed by 4-oxalocrotonate tautomerase: KH389_16195, KH389_17195, KH389_17405.
4-Hydroxy-2-oxopentanoate <=> Pyruvate + Acetaldehyde. Acetaldehyde + Pyruvate <=> 4-Hydroxy-2-oxopentanoate (R00750, EC 4.1.3.39). Catalysed by 4-hydroxy 2-oxovalerate aldolase: dmpG (KH389_15725).
Acetaldehyde <=> Acetyl-CoA. Acetaldehyde + CoA + NAD+ <=> Acetyl-CoA + NADH + H+ (R00228, EC 1.2.1.10). Catalysed by acetaldehyde dehydrogenase: KH389_15730.
2-Hydroxy-5-methyl-cis,cis-muconate <=> 2-Oxo-5-methyl-cis-muconate (R05389, EC 5.3.2.6). Catalysed by 4-oxalocrotonate tautomerase: KH389_16195, KH389_17195, KH389_17405.
3-Oxo-OPC8-CoA <=> OPC6-CoA. OPC6-CoA + Acetyl-CoA <=> CoA + 3-Oxo-OPC8-CoA (R07891, EC 2.3.1.16). Catalysed by acetyl-CoA acyltransferase: fadA.
3-Oxo-OPC6-CoA <=> OPC4-CoA. OPC4-CoA + Acetyl-CoA <=> CoA + 3-Oxo-OPC6-CoA (R07895, EC 2.3.1.16). Catalysed by acetyl-CoA acyltransferase: fadA.
3-Oxo-OPC4-CoA <=> (+)-7-Isojasmonic acid CoA. (+)-7-Isojasmonic acid CoA + Acetyl-CoA <=> CoA + 3-Oxo-OPC4-CoA (R07899, EC 2.3.1.16). Catalysed by acetyl-CoA acyltransferase: fadA.
(R)-3-Hydroxybutanoyl-CoA <=> Crotonoyl-CoA. (R)-3-Hydroxybutanoyl-CoA <=> Crotonoyl-CoA + H2O (R03027, EC 4.2.1.55). Catalysed by 3-hydroxybutyryl-CoA dehydratase: KH389_07700.
2-Oxoglutarate <=> L-Glutamate. L-Glutamate + NADP+ + H2O <=> 2-Oxoglutarate + Ammonia + NADPH + H+ (R00248, EC 1.4.1.13, 1.4.1.4). Catalysed by glutamate dehydrogenase (NADP+): gdhA (KH389_03650); glutamate synthase (NADPH) large chain: gltB (KH389_25310); glutamate synthase (NADPH) small chain: KH389_25305.
D-Erythrose 4-phosphate + Glycerone phosphate <=> Sedoheptulose 1,7-bisphosphate. Sedoheptulose 1,7-bisphosphate <=> Glycerone phosphate + D-Erythrose 4-phosphate (R01829, EC 4.1.2.13). Catalysed by fructose-bisphosphate aldolase, class II: fba.
5'-Methylthioadenosine <=> S-Methyl-5-thio-D-ribose 1-phosphate. 5'-Methylthioadenosine + Orthophosphate <=> Adenine + S-Methyl-5-thio-D-ribose 1-phosphate (R01402, EC 2.4.2.28). Catalysed by purine-nucleoside/S-methyl-5'-thioadenosine phosphorylase / adenosine deaminase: pgeF.
S-Methyl-5-thio-D-ribose 1-phosphate <=> S-Methyl-5-thio-D-ribulose 1-phosphate (R04420, EC 5.3.1.23). Catalysed by methylthioribose-1-phosphate isomerase: mtnA (KH389_19885).
1,2-Dihydroxy-5-(methylthio)pent-1-en-3-one <=> 4-Methylthio-2-oxobutanoic acid. 1,2-Dihydroxy-5-(methylthio)pent-1-en-3-one + Oxygen <=> 4-Methylthio-2-oxobutanoic acid + Formate (R07364, EC 1.13.11.54). Catalysed by 1,2-dihydroxy-3-keto-5-methylthiopentene dioxygenase: KH389_19660.
4-Methylthio-2-oxobutanoic acid <=> L-Methionine. 4-Methylthio-2-oxobutanoic acid + L-Glutamate <=> L-Methionine + 2-Oxoglutarate (R07396, EC 2.6.1.57). Catalysed by aromatic-amino-acid transaminase: KH389_13725, KH389_19240.
trans-Anhydromevalonate 5-phosphate <=> Isopentenyl phosphate. trans-Anhydromevalonate 5-phosphate <=> Isopentenyl phosphate + CO2 (R12895, EC 4.1.1.126). Catalysed by flavin prenyltransferase: ubiX.
Phosphoenolpyruvate <=> Pyruvate. ATP + Pyruvate <=> ADP + Phosphoenolpyruvate (R00200, EC 2.7.1.40). Catalysed by pyruvate kinase: pyk (KH389_08725), pyk (KH389_21725).
1,4-Dihydroxy-2-naphthoyl-CoA <=> 1,4-Dihydroxy-2-naphthoate. 1,4-Dihydroxy-2-naphthoyl-CoA + H2O <=> 1,4-Dihydroxy-2-naphthoate + CoA (R07262, EC 3.1.2.28). Catalysed by 1,4-dihydroxy-2-naphthoyl-CoA hydrolase: KH389_09450.
Delta1-Piperideine-2-carboxylate <=> L-Pipecolate. L-Pipecolate + NADP+ <=> Delta1-Piperideine-2-carboxylate + NADPH + H+ (R02203, EC 1.5.1.21). Catalysed by delta1-piperideine-2-carboxylate reductase: KH389_13730, KH389_15905.
L-2-Aminoadipate 6-semialdehyde <=> L-2-Aminoadipate (R13037). Catalysed by L-aminoadipate-semialdehyde dehydrogenase: KH389_26370.
L-2-Aminoadipate <=> 2-Oxoadipate. L-2-Aminoadipate + 2-Oxoglutarate <=> 2-Oxoadipate + L-Glutamate (R01939, EC 2.6.1.39). Catalysed by 2-aminoadipate transaminase: KH389_15100.
2-Oxoadipate <=> (R)-2-Hydroxyglutarate. 2-Oxoadipate + Oxygen <=> (R)-2-Hydroxyglutarate + CO2 (R13011, EC 1.13.11.93). Catalysed by 2-oxoadipate dioxygenase/decarboxylase: KH389_26380.
2-Phosphoglycolate <=> Glycolate. 2-Phosphoglycolate + H2O <=> Glycolate + Orthophosphate (R01334, EC 3.1.3.18). Catalysed by phosphoglycolate phosphatase: KH389_00215, KH389_19340, KH389_24530.
Glycolate + Oxygen <=> Glyoxylate + Hydrogen peroxide (R00475, EC 1.1.3.15). Catalysed by glycolate dehydrogenase FAD-linked subunit: glcD (KH389_16970); glycolate dehydrogenase FAD-binding subunit: glcE (KH389_16975); glycolate dehydrogenase iron-sulfur subunit: glcF (KH389_16980).
Hydroxypyruvate <=> D-Glycerate. D-Glycerate + NADP+ <=> Hydroxypyruvate + NADPH + H+ (R01392, EC 1.1.1.79, 1.1.1.81). Catalysed by glyoxylate/hydroxypyruvate/2-ketogluconate reductase: KH389_22415.
Uridine <=> alpha-D-Ribose 1-phosphate. Uridine + Orthophosphate <=> Uracil + alpha-D-Ribose 1-phosphate (R01876, EC 2.4.2.2). Catalysed by purine/pyrimidine-nucleoside phosphorylase: KH389_09030.
D-Ribulose 1-phosphate <=> Glycerone phosphate. D-Ribulose 1-phosphate <=> Glycerone phosphate + Glycolaldehyde (R12696, EC 4.1.2.17). Catalysed by L-fuculose-phosphate aldolase: KH389_14915.
Demethylmenaquinol <=> Menaquinol. Demethylmenaquinol + S-Adenosyl-L-methionine <=> Menaquinol + S-Adenosyl-L-homocysteine (R09736, EC 2.1.1.163). Catalysed by demethylmenaquinone methyltransferase / 2-methoxy-6-polyprenyl-1,4-benzoquinol methylase: ubiE.
Coproporphyrin III <=> Fe-coproporphyrin III. Fe-coproporphyrin III + 2 H+ <=> Coproporphyrin III + Fe2+ (R11329, EC 4.99.1.9). Catalysed by protoporphyrin/coproporphyrin ferrochelatase: hemH.
Oxaloacetate <=> L-Aspartate. L-Aspartate + 2-Oxoglutarate <=> Oxaloacetate + L-Glutamate (R00355, EC 2.6.1.1). Catalysed by aspartate aminotransferase: KH389_11290; aspartate aminotransferase: KH389_08015.
Pyruvate <=> L-Alanine. L-Alanine + 2-Oxoglutarate <=> Pyruvate + L-Glutamate (R00258, EC 2.6.1.2). Catalysed by alanine-synthesizing transaminase: KH389_19480.
N-Acetyl-L-citrulline <=> L-Citrulline. N-Acetyl-L-citrulline + H2O <=> Acetate + L-Citrulline (R09107, EC 3.5.1.16). Catalysed by acetylornithine deacetylase: argE.
Anthraniloyl-CoA <=> 2-Methylquinolin-4-ol. Anthraniloyl-CoA + 2 Malonyl-CoA <=> 2-Methylquinolin-4-ol + 3 CO2 + 3 CoA (R12049, EC 2.3.1.-). Catalysed by acyl carrier protein: acpP (KH389_19300).
Indoleglycerol phosphate <=> Indole. Indoleglycerol phosphate <=> Indole + D-Glyceraldehyde 3-phosphate (R02340, EC 4.2.1.20). Catalysed by tryptophan synthase alpha chain: trpA; tryptophan synthase beta chain: trpB.
Acetyl phosphate <=> Acetyl-CoA. Acetyl-CoA + Orthophosphate <=> CoA + Acetyl phosphate (R00230, EC 2.3.1.8). Catalysed by phosphate acetyltransferase: pta (KH389_04165).
Acetate <=> Acetyl-CoA. ATP + Acetate + CoA <=> AMP + Diphosphate + Acetyl-CoA (R00235, EC 6.2.1.1). Catalysed by acetyl-CoA synthetase: acs (KH389_08040), KH389_09950, acs (KH389_23090).
5,10-Methylenetetrahydrofolate <=> 5-Methyltetrahydrofolate. 5-Methyltetrahydrofolate + NAD+ <=> 5,10-Methylenetetrahydrofolate + NADH + H+ (R07168, EC 1.5.1.54). Catalysed by methylenetetrahydrofolate reductase (NADH): metF (KH389_02025).
L-4-Hydroxyphenylglycine + L-Arginine + L-Serine <=> Nocardicin G. 5 ATP + 3 L-4-Hydroxyphenylglycine + L-Arginine + L-Serine + H2O <=> 5 AMP + 5 Diphosphate + Nocardicin G + L-4-Hydroxyphenylglycyl-L-arginine (R10880). Catalysed by MbtH protein: KH389_09795.
D-Glyceraldehyde 3-phosphate <=> 3-Phospho-D-glycerate. D-Glyceraldehyde 3-phosphate + NADP+ + H2O <=> 3-Phospho-D-glycerate + NADPH + H+ (R01058, EC 1.2.1.9). Catalysed by glyceraldehyde-3-phosphate dehydrogenase (NADP+): KH389_12410.
5-Aminopentanal <=> 5-Aminopentanoate. 5-Aminopentanal + NAD+ + H2O <=> 5-Aminopentanoate + NADH + H+ (R12215, EC 1.2.1.19). Catalysed by aminobutyraldehyde dehydrogenase: KH389_05465, KH389_05480, KH389_05665.
Thiamin monophosphate <=> Thiamine. Thiamin monophosphate + H2O <=> Thiamine + Orthophosphate (R02135, EC 3.1.3.100). Catalysed by ribosome biogenesis GTPase / thiamine phosphate phosphatase: rsgA (KH389_02395).
L-Tryptophan <=> Tryptamine. L-Tryptophan <=> Tryptamine + CO2 (R00685, EC 4.1.1.105, 4.1.1.28). Catalysed by aromatic-L-amino-acid/L-tryptophan decarboxylase: KH389_10290.
L-Threonine <=> 2-Oxobutanoate. L-Threonine <=> 2-Oxobutanoate + Ammonia (R00996, EC 4.3.1.19). Catalysed by threonine dehydratase: KH389_07675, ilvA; L-serine/L-threonine ammonia-lyase: KH389_13065.
7,8-Dihydroneopterin 3'-triphosphate <=> 6-Pyruvoyltetrahydropterin. 7,8-Dihydroneopterin 3'-triphosphate <=> 6-Pyruvoyltetrahydropterin + Triphosphate (R04286, EC 4.2.3.12). Catalysed by 6-pyruvoyltetrahydropterin/6-carboxytetrahydropterin synthase: queD.
L-Tyrosine <=> Tyramine. L-Tyrosine <=> Tyramine + CO2 (R00736, EC 4.1.1.28). Catalysed by aromatic-L-amino-acid/L-tryptophan decarboxylase: KH389_10290.
Ammonia <=> L-Glutamine. ATP + L-Glutamate + Ammonia <=> ADP + Orthophosphate + L-Glutamine (R00253, EC 6.3.1.2). Catalysed by glutamine synthetase: glnA (KH389_01680), KH389_07725, KH389_08230, KH389_16705, KH389_25785, KH389_25790, KH389_26585.
L-Aspartate 4-semialdehyde <=> L-2,4-Diaminobutanoate. L-Glutamate + L-Aspartate 4-semialdehyde <=> 2-Oxoglutarate + L-2,4-Diaminobutanoate (R06977, EC 2.6.1.76). Catalysed by diaminobutyrate-2-oxoglutarate transaminase: KH389_09095.
Propanoyl-CoA <=> Propenoyl-CoA. Electron-transferring flavoprotein + Propanoyl-CoA <=> Reduced electron-transferring flavoprotein + Propenoyl-CoA (R04432, EC 1.3.8.1). Catalysed by butyryl-CoA dehydrogenase: KH389_09965.
3-Oxopropanoate <=> Acetyl-CoA. 3-Oxopropanoate + CoA + NAD+ <=> Acetyl-CoA + CO2 + NADH + H+ (R00705, EC 1.2.1.18, 1.2.1.27). Catalysed by malonate-semialdehyde dehydrogenase (acetylating) / methylmalonate-semialdehyde dehydrogenase: KH389_03185, KH389_03250.
3-Oxopropanoate <=> Acetyl-CoA. 3-Oxopropanoate + CoA + NADP+ <=> Acetyl-CoA + CO2 + NADPH + H+ (R00706, EC 1.2.1.18). Catalysed by malonate-semialdehyde dehydrogenase (acetylating) / methylmalonate-semialdehyde dehydrogenase: KH389_03185, KH389_03250.
O-Phospho-L-homoserine <=> L-Threonine. O-Phospho-L-homoserine + H2O <=> L-Threonine + Orthophosphate (R01466, EC 4.2.3.1). Catalysed by threonine synthase: KH389_05625.
Reduced FMN <=> FMN. Reduced FMN + NAD+ <=> FMN + NADH + H+ (R05705, EC 1.5.1.36). Catalysed by 4-hydroxyphenylacetate 3-hydroxylase, reductase component: KH389_10300.
Acetoacetate <=> (R)-3-Hydroxybutanoate. (R)-3-Hydroxybutanoate + NAD+ <=> Acetoacetate + NADH + H+ (R01361, EC 1.1.1.30). Catalysed by 3-hydroxybutyrate dehydrogenase: hbdH (KH389_13365).
1-Dephospho-KDO2-lipid A <=> 1-PEtN-KDO2-lipid A. Phosphatidylethanolamine + 1-Dephospho-KDO2-lipid A <=> Diacylglycerol + 1-PEtN-KDO2-lipid A (R12202, EC 2.7.8.43). Catalysed by lipid A ethanolaminephosphotransferase: KH389_07480.
8-Amino-7-(carboxyamino)nonanoate <=> Dethiobiotin. 8-Amino-7-(carboxyamino)nonanoate + ATP <=> Dethiobiotin + ADP + Orthophosphate (R12934, EC 6.3.3.3). Catalysed by dethiobiotin synthetase: bioD.
CDP-4-dehydro-6-deoxy-D-glucose <=> CDP-4-dehydro-3,6-dideoxy-D-glucose. CDP-4-dehydro-3,6-dideoxy-D-glucose + NAD+ + H2O <=> CDP-4-dehydro-6-deoxy-D-glucose + NADH + H+ (R03391, EC 1.17.1.1). Catalysed by CDP-4-dehydro-6-deoxyglucose reductase, E3: KH389_15720, KH389_25955.
CDP-4-dehydro-6-deoxy-D-glucose <=> CDP-4-dehydro-3,6-dideoxy-D-glucose. CDP-4-dehydro-3,6-dideoxy-D-glucose + NADP+ + H2O <=> CDP-4-dehydro-6-deoxy-D-glucose + NADPH + H+ (R03392, EC 1.17.1.1). Catalysed by CDP-4-dehydro-6-deoxyglucose reductase, E3: KH389_15720, KH389_25955.
1D-myo-Inositol 3-phosphate <=> myo-Inositol. 1D-myo-Inositol 3-phosphate + H2O <=> myo-Inositol + Orthophosphate (R01187, EC 3.1.3.25). Catalysed by myo-inositol-1(or 4)-monophosphatase: KH389_04635.
L-Arginine <=> Agmatine. L-Arginine <=> Agmatine + CO2 (R00566, EC 4.1.1.19). Catalysed by arginine decarboxylase: KH389_18035; arginine decarboxylase: speA (KH389_02930).
N-Acetylputrescine <=> N4-Acetylaminobutanal. N-Acetylputrescine + H2O + Oxygen <=> N4-Acetylaminobutanal + Ammonia + Hydrogen peroxide (R04025, EC 1.4.3.4). Catalysed by monoamine oxidase: KH389_01995.
5-Hydroxy-L-tryptophan <=> Serotonin. 5-Hydroxy-L-tryptophan <=> Serotonin + CO2 (R02701, EC 4.1.1.28). Catalysed by aromatic-L-amino-acid/L-tryptophan decarboxylase: KH389_10290.
3,4-Dihydroxy-L-phenylalanine <=> Dopamine. 3,4-Dihydroxy-L-phenylalanine <=> Dopamine + CO2 (R02080, EC 4.1.1.28). Catalysed by aromatic-L-amino-acid/L-tryptophan decarboxylase: KH389_10290.
(S)-Malate <=> Pyruvate + CO2. (S)-Malate + NADP+ <=> Pyruvate + CO2 + NADPH + H+ (R00216, EC 1.1.1.40). Catalysed by malate dehydrogenase (oxaloacetate-decarboxylating)(NADP+): KH389_25355.
UDP-alpha-D-galactose <=> UDP-glucose. UDP-glucose <=> UDP-alpha-D-galactose (R00291, EC 5.1.3.2). Catalysed by UDP-glucose 4-epimerase: KH389_24070.
2-Oxo-2,3-dihydrofuran-5-acetate <=> 3-Oxoadipate. 2-Oxo-2,3-dihydrofuran-5-acetate + H2O <=> 3-Oxoadipate (R02991, EC 3.1.1.24). Catalysed by 3-oxoadipate enol-lactonase: pcaD (KH389_21620).
sn-Glycerol 3-phosphate <=> 1-Acyl-sn-glycerol 3-phosphate. sn-Glycerol 3-phosphate + Acyl-CoA <=> 1-Acyl-sn-glycerol 3-phosphate + CoA (R00851, EC 2.3.1.15). Catalysed by glycerol-3-phosphate O-acyltransferase: plsB (KH389_05855).
1-Acyl-sn-glycerol 3-phosphate <=> Phosphatidate. Phosphatidate + CoA <=> 1-Acyl-sn-glycerol 3-phosphate + Acyl-CoA (R02241, EC 2.3.1.51). Catalysed by 1-acyl-sn-glycerol-3-phosphate acyltransferase: KH389_00060, KH389_16995, KH389_19585.
(S)-1-Pyrroline-5-carboxylate <=> L-Proline. L-Proline + NAD+ <=> (S)-1-Pyrroline-5-carboxylate + NADH + H+ (R01248, EC 1.5.1.2). Catalysed by pyrroline-5-carboxylate reductase: KH389_25405.
N6-Hydroxy-L-lysine <=> N6-Acetyl-N6-hydroxy-L-lysine. Acetyl-CoA + N6-Hydroxy-L-lysine <=> CoA + N6-Acetyl-N6-hydroxy-L-lysine (R03168, EC 2.3.1.102). Catalysed by acetyl CoA:N6-hydroxylysine acetyl transferase: KH389_09045.
dTDP-4-oxo-6-deoxy-D-glucose <=> dTDP-4-amino-4,6-dideoxy-D-galactose. dTDP-4-amino-4,6-dideoxy-D-galactose + 2-Oxoglutarate <=> dTDP-4-oxo-6-deoxy-D-glucose + L-Glutamate (R04438, EC 2.6.1.59). Catalysed by dTDP-4-amino-4,6-dideoxygalactose transaminase: rffA (KH389_08350).
Prephenate <=> 3-(4-Hydroxyphenyl)pyruvate. Prephenate + NAD+ <=> 3-(4-Hydroxyphenyl)pyruvate + CO2 + NADH + H+ (R01728, EC 1.3.1.12). Catalysed by cyclohexadieny/prephenate dehydrogenase / 3-phosphoshikimate 1-carboxyvinyltransferase: KH389_19865.
L-Arogenate <=> L-Phenylalanine. L-Arogenate <=> L-Phenylalanine + H2O + CO2 (R00691, EC 4.2.1.51). Catalysed by chorismate mutase / prephenate dehydratase: pheA.
L-Ornithine <=> Putrescine. L-Ornithine <=> Putrescine + CO2 (R00670, EC 4.1.1.17). Catalysed by ornithine decarboxylase: KH389_04770.
Thiosulfate <=> Tetrathionate. 2 Thiosulfate + 2 Ferricytochrome c <=> Tetrathionate + 2 Ferrocytochrome c (R00029, EC 1.8.2.2). Catalysed by thiosulfate dehydrogenase: KH389_10990, KH389_17510, KH389_20835.
Hexadecanoic acid <=> Palmitoyl-CoA. ATP + Hexadecanoic acid + CoA <=> AMP + Palmitoyl-CoA + Diphosphate (R01280, EC 6.2.1.3). Catalysed by long-chain-fatty-acid---CoA ligase: fadD2 (KH389_07710), fadD1 (KH389_07715).
Ubiquinone + NADH + H+ => Ubiquinol + NAD+. Ubiquinone + NADH + H+ + 4 H+ <=> Ubiquinol + NAD+ + 4 H+ (R11945, EC 7.1.1.2). Catalysed by NADH-quinone oxidoreductase subunit A: KH389_16510; NADH-quinone oxidoreductase subunit B: KH389_16515; NADH-quinone oxidoreductase subunit E: nuoE (KH389_16525); NADH-quinone oxidoreductase subunit F: nuoF (KH389_16530); NADH-quinone oxidoreductase subunit G: nuoG (KH389_16535); NADH-quinone oxidoreductase subunit H: nuoH (KH389_16540); NADH-quinone oxidoreductase subunit I: nuoI (KH389_16545); NADH-quinone oxidoreductase subunit J: nuoJ (KH389_16550); NADH-quinone oxidoreductase subunit K: nuoK (KH389_16555); NADH-quinone oxidoreductase subunit L: nuoL (KH389_16560); NADH-quinone oxidoreductase subunit M: nuoM (KH389_16565); NADH-quinone oxidoreductase subunit N: nuoN (KH389_16570); NADH-quinone oxidoreductase subunit C/D: nuoC (KH389_16520).
D-Ribose 5-phosphate <=> 5-Phospho-alpha-D-ribose 1-diphosphate. ATP + D-Ribose 5-phosphate <=> AMP + 5-Phospho-alpha-D-ribose 1-diphosphate (R01049, EC 2.7.6.1). Catalysed by ribose-phosphate pyrophosphokinase: KH389_03925.
Thiosulfate <=> Sulfate. Thiosulfate + 5 H2O + 8 Ferricytochrome c <=> 2 Sulfate + 8 Ferrocytochrome c + 10 H+ (R10151). Catalysed by sulfane dehydrogenase subunit SoxC: soxC (KH389_17585); sulfur-oxidizing protein SoxY: KH389_13260; S-disulfanyl-L-cysteine oxidoreductase SoxD: KH389_17590.
2-Oxoadipate <=> Glutaryl-CoA. 2-Oxoadipate + CoA + NAD+ <=> Glutaryl-CoA + CO2 + NADH + H+ (R01933, EC 1.2.1.-). Catalysed by dihydrolipoyl dehydrogenase: lpdA; 2-oxoglutarate dehydrogenase E2 component (dihydrolipoamide succinyltransferase): odhB.
3-Dehydroshikimate <=> 3,4-Dihydroxybenzoate. 3-Dehydroshikimate <=> 3,4-Dihydroxybenzoate + H2O (R01627, EC 4.2.1.118). Catalysed by 3-dehydroshikimate dehydratase: KH389_07630; 3-dehydroshikimate dehydratase: KH389_03370.
Malonyl-[acyl-carrier protein] + Hexadecanoyl-[acp] <=> 3-Oxostearoyl-[acp]. Hexadecanoyl-[acp] + Malonyl-[acyl-carrier protein] <=> 3-Oxostearoyl-[acp] + Acyl-carrier protein + CO2 (R07762, EC 2.3.1.179, 2.3.1.41). Catalysed by 3-oxoacyl-[acyl-carrier-protein] synthase I: fabB; 3-oxoacyl-[acyl-carrier-protein] synthase II: fabF.
3-Oxostearoyl-[acp] <=> (3R)-3-Hydroxyoctadecanoyl-[acyl-carrier protein]. 3-Oxostearoyl-[acp] + NADPH + H+ <=> (3R)-3-Hydroxyoctadecanoyl-[acyl-carrier protein] + NADP+ (R07763, EC 1.1.1.100). Catalysed by 3-oxoacyl-[acyl-carrier protein] reductase: KH389_03075, fabG, KH389_22330.
(3R)-3-Hydroxyoctadecanoyl-[acyl-carrier protein] <=> (2E)-Octadecenoyl-[acp]. (3R)-3-Hydroxyoctadecanoyl-[acyl-carrier protein] <=> (2E)-Octadecenoyl-[acp] + H2O (R07764, EC 2.3.1.-, 4.2.1.-). Catalysed by 3-hydroxyacyl-[acyl-carrier-protein] dehydratase: fabZ.
(2E)-Octadecenoyl-[acp] <=> Octadecanoyl-[acyl-carrier protein]. (2E)-Octadecenoyl-[acp] + NADH + H+ <=> Octadecanoyl-[acyl-carrier protein] + NAD+ (R07765, EC 1.3.1.9). Catalysed by enoyl-[acyl-carrier protein] reductase I: KH389_18090.
Retinol <=> Retinal. Retinol + NAD+ <=> Retinal + NADH + H+ (R02124, EC 1.1.1.1). Catalysed by S-(hydroxymethyl)glutathione dehydrogenase / alcohol dehydrogenase: KH389_06060.
CoA <=> Acyl-carrier protein. CoA + Apo-[acyl-carrier protein] <=> Adenosine 3',5'-bisphosphate + Acyl-carrier protein (R01625, EC 2.7.8.7). Catalysed by enterobactin synthetase component D / holo-[acyl-carrier protein] synthase: KH389_20535.
Acyl-carrier protein <=> Pantetheine 4'-phosphate. Acyl-carrier protein + H2O <=> Pantetheine 4'-phosphate + Apo-[acyl-carrier protein] (R01623, EC 3.1.4.14). Catalysed by acyl carrier protein phosphodiesterase: KH389_16285, KH389_17390, KH389_21775.
Pantetheine 4'-phosphate <=> Dephospho-CoA. Dephospho-CoA + H2O <=> Pantetheine 4'-phosphate + AMP (R03036, EC 3.6.1.9). Catalysed by nucleoside triphosphate diphosphatase: mazG (KH389_20420).
Acetoacetyl-CoA <=> Acetoacetate. Succinyl-CoA + Acetoacetate <=> Succinate + Acetoacetyl-CoA (R00410, EC 2.8.3.5). Catalysed by 3-oxoacid CoA-transferase subunit A: KH389_14940; 3-oxoacid CoA-transferase subunit B: KH389_14935.
Acetoacetyl-CoA <=> (S)-3-Hydroxybutanoyl-CoA. (S)-3-Hydroxybutanoyl-CoA + NADP+ <=> Acetoacetyl-CoA + NADPH + H+ (R01976, EC 1.1.1.157). Catalysed by 3-hydroxybutyryl-CoA dehydrogenase: KH389_11080, paaC.
(S)-3-Hydroxybutanoyl-CoA <=> (R)-3-Hydroxybutanoyl-CoA (R03276, EC 5.1.2.3). Catalysed by 3-hydroxyacyl-CoA dehydrogenase / enoyl-CoA hydratase / 3-hydroxybutyryl-CoA epimerase / enoyl-CoA isomerase: fadB.
(R)-3-Hydroxybutanoyl-CoA <=> Poly-beta-hydroxybutyrate. n (R)-3-Hydroxybutanoyl-CoA <=> Poly-beta-hydroxybutyrate + n CoA (R04254, EC 2.3.1.304). Catalysed by poly[(R)-3-hydroxyalkanoate] polymerase subunit PhaC: phaC (KH389_01885), phaC (KH389_01895).
3-Oxopropanoate <=> beta-Alanine. L-Alanine + 3-Oxopropanoate <=> Pyruvate + beta-Alanine (R00907, EC 2.6.1.18). Catalysed by beta-alanine--pyruvate transaminase: KH389_03180.
3-Oxopropanoate <=> beta-Alanine. beta-Alanine + 2-Oxoglutarate <=> 3-Oxopropanoate + L-Glutamate (R00908, EC 2.6.1.19). Catalysed by 4-aminobutyrate aminotransferase / (S)-3-amino-2-methylpropionate transaminase / 5-aminovalerate transaminase: gabT.
Propanoyl-CoA <=> Propanoyl phosphate. Propanoyl-CoA + Orthophosphate <=> Propanoyl phosphate + CoA (R00921, EC 2.3.1.8). Catalysed by phosphate acetyltransferase: pta.
Propanoyl-CoA <=> 2-Methylacetoacetyl-CoA. Propanoyl-CoA + Acetyl-CoA <=> CoA + 2-Methylacetoacetyl-CoA (R00927, EC 2.3.1.16). Catalysed by acetyl-CoA acyltransferase: fadA.
Propanoyl-CoA <=> Enzyme N6-(S-propyldihydrolipoyl)lysine. Propanoyl-CoA + Enzyme N6-(dihydrolipoyl)lysine <=> CoA + Enzyme N6-(S-propyldihydrolipoyl)lysine (R10998, EC 2.3.1.168). Catalysed by 2-oxoisovalerate dehydrogenase E2 component (dihydrolipoyl transacylase): KH389_08210.
Fumarate <=> L-Aspartate. L-Aspartate <=> Fumarate + Ammonia (R00490, EC 4.3.1.1). Catalysed by aspartate ammonia-lyase: aspA (KH389_26815).
L-Glutamate <=> L-Glutamine. L-Glutamine + H2O <=> L-Glutamate + Ammonia (R00256, EC 3.5.1.38, 6.3.5.5). Catalysed by carbamoyl-phosphate synthase large subunit: KH389_01250, carB; carbamoyl-phosphate synthase small subunit: carA; glutamin-(asparagin-)ase: KH389_17985.
2-Oxoglutaramate <=> 2-Oxoglutarate. 2-Oxoglutaramate + H2O <=> 2-Oxoglutarate + Ammonia (R00269, EC 3.5.1.3). Catalysed by omega-amidase: KH389_04740.
L-Glutamate <=> D-Glutamate (R00260, EC 5.1.1.3). Catalysed by glutamate racemase: KH389_03970.
2-Oxoglutarate <=> L-Glutamate. 2 L-Glutamate + NADP+ <=> L-Glutamine + 2-Oxoglutarate + NADPH + H+ (R00114, EC 1.4.1.13). Catalysed by glutamate synthase (NADPH) large chain: gltB; glutamate synthase (NADPH) small chain: KH389_25305.
L-Glutamate <=> (S)-1-Pyrroline-5-carboxylate. (S)-1-Pyrroline-5-carboxylate + NAD+ + 2 H2O <=> L-Glutamate + NADH + H+ (R00707, EC 1.2.1.88). Catalysed by RHH-type transcriptional regulator, proline utilization regulon repressor / proline dehydrogenase / delta 1-pyrroline-5-carboxylate dehydrogenase: putA.
2-Oxoglutarate <=> L-Glutamate. L-Glutamate + NAD+ + H2O <=> 2-Oxoglutarate + Ammonia + NADH + H+ (R00243, EC 1.4.1.2). Catalysed by glutamate dehydrogenase: KH389_18830.
Glyoxylate <=> 2-Hydroxy-3-oxopropanoate. 2 Glyoxylate <=> 2-Hydroxy-3-oxopropanoate + CO2 (R00013, EC 4.1.1.47). Catalysed by tartronate-semialdehyde synthase: gcl (KH389_08745).
Glyoxylate <=> Glycolate. Glycolate + NADP+ <=> Glyoxylate + NADPH + H+ (R00465, EC 1.1.1.79). Catalysed by glyoxylate/hydroxypyruvate/2-ketogluconate reductase: KH389_22415.
(4R)-4-Hydroxy-2-oxoglutarate <=> L-erythro-4-Hydroxyglutamate. L-erythro-4-Hydroxyglutamate + 2-Oxoglutarate <=> (4R)-4-Hydroxy-2-oxoglutarate + L-Glutamate (R05052, EC 2.6.1.1). Catalysed by aspartate aminotransferase: KH389_11290; aspartate aminotransferase: KH389_08015.
L-erythro-4-Hydroxyglutamate <=> L-1-Pyrroline-3-hydroxy-5-carboxylate. L-1-Pyrroline-3-hydroxy-5-carboxylate + NAD+ + 2 H2O <=> L-erythro-4-Hydroxyglutamate + NADH + H+ (R04444, EC 1.2.1.88). Catalysed by RHH-type transcriptional regulator, proline utilization regulon repressor / proline dehydrogenase / delta 1-pyrroline-5-carboxylate dehydrogenase: putA.
L-erythro-4-Hydroxyglutamate <=> L-1-Pyrroline-3-hydroxy-5-carboxylate. L-1-Pyrroline-3-hydroxy-5-carboxylate + NADP+ + 2 H2O <=> L-erythro-4-Hydroxyglutamate + NADPH + H+ (R04445, EC 1.2.1.88). Catalysed by RHH-type transcriptional regulator, proline utilization regulon repressor / proline dehydrogenase / delta 1-pyrroline-5-carboxylate dehydrogenase: putA.
L-erythro-4-Hydroxyglutamate <=> L-4-Hydroxyglutamate semialdehyde. L-erythro-4-Hydroxyglutamate + NADH + H+ <=> L-4-Hydroxyglutamate semialdehyde + NAD+ + H2O (R05051, EC 1.2.1.88). Catalysed by RHH-type transcriptional regulator, proline utilization regulon repressor / proline dehydrogenase / delta 1-pyrroline-5-carboxylate dehydrogenase: putA.
Glyoxylate <=> Glycolate. Glycolate + Acceptor <=> Glyoxylate + Reduced acceptor (R00476, EC 1.1.99.14). Catalysed by glycolate dehydrogenase FAD-linked subunit: glcD; glycolate dehydrogenase FAD-binding subunit: glcE; glycolate dehydrogenase iron-sulfur subunit: glcF.
Glycolaldehyde <=> Glycolate. Glycolaldehyde + NAD+ + H2O <=> Glycolate + NADH + H+ (R01333, EC 1.2.1.21). Catalysed by lactaldehyde dehydrogenase / glycolaldehyde dehydrogenase: aldA (KH389_17015), aldA (KH389_17560).
Pyridoxine <=> Pyridoxine phosphate. ATP + Pyridoxine <=> ADP + Pyridoxine phosphate (R01909, EC 2.7.1.35). Catalysed by pyridoxine kinase: pdxY (KH389_26925).
Hydroxypyruvate <=> 2-Hydroxy-3-oxopropanoate (R01394, EC 5.3.1.22). Catalysed by hydroxypyruvate isomerase: hyi (KH389_08740).
Glycine <=> L-Threonine. L-Threonine <=> Glycine + Acetaldehyde (R00751, EC 4.1.2.48). Catalysed by threonine aldolase: KH389_25080.
Glycine <=> Hydrogen cyanide. Glycine + 2 Acceptor <=> Hydrogen cyanide + CO2 + 2 Reduced acceptor (R05704, EC 1.4.99.5). Catalysed by hydrogen cyanide synthase HcnA: hcnA (KH389_26990); hydrogen cyanide synthase HcnB: hcnB (KH389_26985); hydrogen cyanide synthase HcnC: hcnC (KH389_26980).
Ammonia <=> Carbamoyl phosphate. ATP + Ammonia + HCO3- <=> ADP + Carbamoyl phosphate + H2O (R00150, EC 2.7.2.2). Catalysed by carbamate kinase: arcC (KH389_05220).
Oxaloacetate <=> Pyruvate. Oxaloacetate <=> Pyruvate + CO2 (R00217, EC 4.1.1.112). Catalysed by oxaloacetate decarboxylase: KH389_07390.
Pyruvate <=> (S)-Lactate. (S)-Lactate + 2 Ferricytochrome c <=> Pyruvate + 2 Ferrocytochrome c + 2 H+ (R00196, EC 1.1.2.3). Catalysed by L-lactate dehydrogenase (cytochrome): lldD (KH389_17565), lldD (KH389_23280).
Acetate <=> Acetyl adenylate. ATP + Acetate <=> Diphosphate + Acetyl adenylate (R00316, EC 6.2.1.1). Catalysed by acetyl-CoA synthetase: acs, KH389_09950.
Acetyl adenylate <=> Acetyl-CoA. Acetyl adenylate + CoA <=> AMP + Acetyl-CoA (R00236, EC 6.2.1.1). Catalysed by acetyl-CoA synthetase: acs, KH389_09950.
Acetaldehyde <=> Acetate. Acetaldehyde + NADP+ + H2O <=> Acetate + NADPH + H+ (R00711, EC 1.2.1.-). Catalysed by aldehyde dehydrogenase: KH389_09980, KH389_23710.
Acetaldehyde <=> Phosphonoacetaldehyde. Phosphonoacetaldehyde + H2O <=> Acetaldehyde + Orthophosphate (R00747, EC 3.11.1.1). Catalysed by phosphonoacetaldehyde hydrolase: KH389_09925.
